2378.0 (lanl/friendlyNets): Valine, leucine and isoleucine degradation
Organism: Sporomusa ovata
7 reactions and 7 genes.
The model file names no subsystems; reactions are grouped by the subsystem or pathway that their identifiers have in BiGG, VMH, KEGG or MetaCyc, so a group may be only a fragment of its pathway.

- Propionyl-CoA + ATP + H2CO3 -> D-methylmalonyl-CoA + ADP + Phosphate + H+ in the cytosol. Propanoyl-CoA:carbon-dioxide ligase (ADP-forming) (EC 6.4.1.3), encoded by WP_021167218.1.
- L-methylmalonyl-CoA <-> D-methylmalonyl-CoA in the cytosol. Methylmalonyl-CoA epimerase (EC 5.1.99.1), encoded by WP_021167217.1.
- L-Isoleucine + 2-Oxoglutarate <-> 3MOP + L-Glutamate in the cytosol. L-Isoleucine:2-oxoglutarate aminotransferase (EC 2.6.1.42), encoded by WP_021168802.1 or WP_021170914.1 or WP_021167194.1.
- L-Valine + 2-Oxoglutarate <-> L-Glutamate + 3-Methyl-2-oxobutanoate in the cytosol. L-Valine:2-oxoglutarate aminotransferase (EC 2.6.1.42, 2.6.1.6), encoded by WP_021168802.1 or WP_021170914.1 or WP_021167194.1.
- 2-Oxoglutarate + L-Leucine <-> 4MOP + L-Glutamate in the cytosol. L-Leucine:2-oxoglutarate aminotransferase (EC 2.6.1.42, 2.6.1.6, 2.6.1.67), encoded by WP_021168802.1 or WP_021170914.1 or WP_021167194.1.
- L-methylmalonyl-CoA <-> Succinyl-CoA in the cytosol. (R)-Methylmalonyl-CoA CoA-carbonylmutase (EC 5.4.99.2), encoded by WP_021167214.1.
- Dimethylacryloyl-CoA + ATP + H2CO3 -> 3-Methylglutaconyl-CoA + ADP + Phosphate + H+ in the cytosol. 3-Methylcrotonoyl-CoA:carbon-dioxide ligase (ADP-forming) (EC 6.4.1.4), encoded by WP_054954602.1.